Biosynthesis of vancomycin group antibiotics - Lysobacter enzymogenes C3
KEGG pathway lez01055
Organism: Lysobacter enzymogenes C3 (Prokaryotes > Bacteria > other Gammaproteobacteria > Lysobacter)
Projected from a reference pathway through KEGG orthologs, so not all of it need apply to this organism.
Class: Metabolism > Metabolism of terpenoids and polyketides

Reactions:
* dTDP-glucose => dTDP-4-oxo-6-deoxy-D-glucose. dTDP-glucose <=> dTDP-4-oxo-6-deoxy-D-glucose + H2O (R06513, EC 4.2.1.46). Catalysed by dTDP-glucose 4,6-dehydratase: rfbB (GLE_3643).

Other genes on the map:
* GLE_1936: glycosyltransferase family 28 N-terminal domain [K16444; EC 2.4.1.310]
